Path2Models BMID000000141436: Citrate cycle (TCA cycle)
Organism: Leuconostoc kimchii (strain IMSNU 11154 / KCTC 2386 / IH25)
18 reactions and 12 genes.
The model assigns no subsystems; reactions are grouped by the KEGG pathway of their KEGG reaction, so a group may be only a fragment of its pathway. Arrows are two-way because the pipeline did not curate directions.

1. oxalosuccinate carboxy-lyase (2-oxoglutarate-forming), EC 1.1.1.41, 1.1.1.42, 4.1.1.-
   H(+) + oxalatosuccinate(3-) <=> CO(2) + 2-oxoglutarate  (intracellular)

2. 2-oxoglutarate:ferredoxin oxidoreductase (decarboxylating), EC 1.2.7.3
   2 H(+) + CO(2) + 2 reduced ferredoxin + succinyl-CoA(5-) <=> CoA + 2 oxidized ferredoxin + 2-oxoglutarate  (intracellular)
   Genes: LKI_02935

3. R00621, EC 1.2.4.2
   2 H(+) + 2-oxoglutarate + Thiamine diphosphate <=> CO(2) + 3-Carboxy-1-hydroxypropyl-ThPP  (intracellular)
   Genes: LKI_02935

4. R03316, EC 1.2.4.2
   [Dihydrolipoyllysine-residue succinyltransferase] S-succinyldihydrolipoyllysine + Thiamine diphosphate <=> 3-Carboxy-1-hydroxypropyl-ThPP + Enzyme N6-(lipoyl)lysine  (intracellular)
   Genes: LKI_02935

5. R03270, EC 1.2.4.1
   H(+) + [Dihydrolipoyllysine-residue acetyltransferase] S-acetyldihydrolipoyllysine + Thiamine diphosphate <=> 2-Hydroxyethyl-ThPP + Enzyme N6-(lipoyl)lysine  (intracellular)
   Genes: LKI_02945 or LKI_02950 or LKI_02935 or LKI_02940

6. pyruvate:thiamin diphosphate acetaldehydetransferase (decarboxylating), EC 1.2.4.1, 2.2.1.6, 4.1.1.1
   H(+) + H(+) + pyruvate + Thiamine diphosphate <=> CO(2) + 2-Hydroxyethyl-ThPP  (intracellular)
   Genes: LKI_02945 or LKI_02950 or LKI_07840 or LKI_02935 or LKI_02940

7. pyruvate:ferredoxin 2-oxidoreductase (CoA-acetylating), EC 1.2.7.-, 1.2.7.1
   H(+) + CO(2) + reduced ferredoxin + acetyl-CoA(4-) <=> CoA + oxidized ferredoxin + pyruvate  (intracellular)
   Genes: LKI_02935 or LKI_02940 or LKI_02945 or LKI_02950

8. ATP:oxaloacetate carboxy-lyase (transphosphorylating;phosphoenolpyruvate-forming), EC 4.1.1.49
   CO(2) + ADP + phosphoenolpyruvate <=> ATP + oxaloacetate  (intracellular)
   Genes: LKI_07680

9. GTP:oxaloacetate carboxy-lyase (adding GTP;phosphoenolpyruvate-forming), EC 4.1.1.32
   H(+) + oxaloacetate + GTP <=> CO(2) + GDP(2-) + phosphoenolpyruvate  (intracellular)
   Genes: LKI_07680

10. ITP:oxaloacetate carboxy-lyase (adding ITP; phosphoenolpyruvate-forming), EC 4.1.1.32, 4.1.1.49
   H(+) + CO(2) + phosphoenolpyruvate + IDP <=> ITP(3-) + oxaloacetate  (intracellular)
   Genes: LKI_07680

11. acetyl-CoA:oxaloacetate C-acetyltransferase (thioester-hydrolysing), EC 2.3.3.1, 2.3.3.3, 4.1.3.7
   H2O + acetyl-CoA(4-) + oxaloacetate <=> H(+) + CoA + citrate  (intracellular)
   Genes: LKI_04105 or LKI_04110 or LKI_04115

12. acetyl-CoA:oxaloacetate C-acetyltransferase [(pro-S)-carboxymethyl-forming, ADP-phosphorylating], EC 2.3.3.8, 4.1.3.6
   CoA + citrate + ATP <=> acetyl-CoA(4-) + oxaloacetate + ADP + phosphate  (intracellular)
   Genes: LKI_04105 or LKI_04110 or LKI_04115

13. acetyl-CoA:enzyme N6-(dihydrolipoyl)lysine S-acetyltransferase, EC 2.3.1.12
   dihydrolipoylprotein + acetyl-CoA(4-) <=> CoA + [Dihydrolipoyllysine-residue acetyltransferase] S-acetyldihydrolipoyllysine  (intracellular)
   Genes: LKI_02940 or LKI_02935 or LKI_02945 or LKI_02950

14. (S)-malate:NAD+ oxidoreductase, EC 1.1.1.299, 1.1.1.37, 1.1.1.38
   H(+) + NADH(2-) + oxaloacetate <=> NAD(+) + (S)-malate  (intracellular)
   Genes: MetaCyc_GJOL_827_MONOMER

15. (S)-malate hydro-lyase (fumarate-forming), EC 4.2.1.2
   H2O + fumarate(2-) <=> (S)-malate  (intracellular)
   Genes: MetaCyc_GJOL_869_MONOMER

16. enzyme N6-(dihydrolipoyl)lysine:NAD+ oxidoreductase, EC 1.8.1.4
   H(+) + NADH(2-) + Enzyme N6-(lipoyl)lysine <=> dihydrolipoylprotein + NAD(+)  (intracellular)
   Genes: LKI_02935 or LKI_02940 or LKI_02945 or LKI_02950

17. succinyl-CoA:enzyme N6-(dihydrolipoyl)lysine S-succinyltransferase, EC 2.3.1.61
   dihydrolipoylprotein + succinyl-CoA(5-) <=> CoA + [Dihydrolipoyllysine-residue succinyltransferase] S-succinyldihydrolipoyllysine  (intracellular)
   Genes: LKI_02935

18. citrate hydro-lyase (cis-aconitate-forming), EC 4.2.1.3, 4.2.1.4
   H2O + cis-aconitate(3-) <=> citrate  (intracellular)
   Genes: MetaCyc_GJOL_1477_MONOMER

Genes: LKI_02945, LKI_02950, LKI_07840, LKI_02935, LKI_02940, LKI_07680, LKI_04105, LKI_04110, LKI_04115, MetaCyc_GJOL_1477_MONOMER, MetaCyc_GJOL_869_MONOMER, MetaCyc_GJOL_827_MONOMER